One subsystem of Path2Models BMID000000140608, a genome-scale metabolic model of Streptococcus pyogenes serotype M4 (strain MGAS10750): 3 reactions and 7 genes.
The model assigns no subsystems; reactions are grouped by the KEGG pathway of their KEGG reaction, so a group may be only a fragment of its pathway. Arrows are two-way because the pipeline did not curate directions.

1. alpha-Pinene dehydrogenase, EC 1.14.-.-
   H2O + Myrtenol + an oxidized electron acceptor <-> AH2 + dioxygen + alpha-pinene  (intracellular)
   Genes: MGAS10750_Spy1081

2. alpha-Pinene monooxygenase, EC 1.14.-.-
   H2O + pinocarveol <-> 2 H(+) + dioxygen + alpha-pinene + 2 e(-)  (intracellular)
   Genes: MGAS10750_Spy1081

3. 2,6-Dimethyl-5-methylene-3-oxo-heptanoyl-CoA C-acetyltransferase, EC 2.3.1.-
   CoA + 2,6-Dimethyl-5-methylene-3-oxo-heptanoyl-CoA <-> propionyl-CoA(4-) + 3-Isopropylbut-3-enoyl-CoA  (intracellular)
   Genes: MGAS10750_Spy1015 or MGAS10750_Spy1381 or MGAS10750_Spy1402 or MGAS10750_Spy1534 or MGAS10750_Spy1792 or MGAS10750_Spy1882

Genes: MGAS10750_Spy1081, MGAS10750_Spy1015, MGAS10750_Spy1381, MGAS10750_Spy1402, MGAS10750_Spy1534, MGAS10750_Spy1792, MGAS10750_Spy1882

Subsystem: Limonene and pinene degradation